YK0001 (franciscozorrilla/melanie_screen_GEMs): Vitamins and Cofactor Biosynthesis
Organism: an organism or community that the file does not name
4 reactions and 2 genes.
The model file names no subsystems; reactions are grouped by the subsystem or pathway that their identifiers have in BiGG, VMH, KEGG or MetaCyc, so a group may be only a fragment of its pathway.

- 4-Amino-5-hydroxymethyl-2-methylpyrimidine + CTP => 4-Amino-2-methyl-5-phosphomethylpyrimidine + CDP + H+ in the cytosol. Hydroxymethylpyrimidine kinase (CTP), encoded by NZ_CP059048_1_1245.
- 4-Amino-5-hydroxymethyl-2-methylpyrimidine + UTP => 4-Amino-2-methyl-5-phosphomethylpyrimidine + H+ + UDP in the cytosol. Hydroxymethylpyrimidine kinase (UTP), encoded by NZ_CP059048_1_1245.
- 4-Amino-5-hydroxymethyl-2-methylpyrimidine + GTP => 4-Amino-2-methyl-5-phosphomethylpyrimidine + GDP + H+ in the cytosol. Hydroxymethylpyrimidine kinase (GTP), encoded by NZ_CP059048_1_1245.
- D-4'-Phosphopantothenate + CTP + L-Cysteine => N-((R)-4-Phosphopantothenoyl)-L-cysteine + CDP + H+ + Phosphate in the cytosol. Phosphopantothenate-cysteine ligase (EC 6.3.2.5), encoded by NZ_CP059048_1_450.

Genes: NZ_CP059048_1_1245, NZ_CP059048_1_450